BbovisT2Bo (maureencarey/paradigm): Cysteine Metabolism
Organism: an organism or community that the file does not name
8 reactions and 12 genes.
The model file names no subsystems; reactions are grouped by the subsystem or pathway that their identifiers have in BiGG, VMH, KEGG or MetaCyc, so a group may be only a fragment of its pathway.

1. Alanyl aminopeptidase (cys-gly) (AMPTASECG), EC 3.4.13.18, 3.4.11.23, 3.4.13.-, 3.4.11.1, 3.4.11.2
   Cys Gly + H2O → L-Cysteine + Glycine  (cytosol)
   Genes: BBOV_II004450-t26_1-p1 or BBOV_IV005930-t26_1-p1

2. Cysteine transaminase (CYSTA), EC 2.6.1.3, 2.6.1.1
   2-Oxoglutarate + L-Cysteine → L-Glutamate + Mercaptopyruvate  (cytosol)

3. Sulfate adenyltransferase (SADT2), EC 2.7.7.4
   ATP + GTP + H2O + Sulfate → Adenosine 5'-phosphosulfate + GDP + Phosphate + Diphosphate  (cytosol)
   Genes: BBOV_II000640-t26_1-p1 or BBOV_II003130-t26_1-p1 or BBOV_II007250-t26_1-p1 or BBOV_III001500-t26_1-p1 or BBOV_IV010620-t26_1-p1 or BBOV_IV010630-t26_1-p1

4. Adenylyl-sulfate kinase (ADSK), EC 2.7.1.25
   Adenosine 5'-phosphosulfate + ATP → ADP + H+ + 3'-Phosphoadenylyl sulfate  (cytosol)
   Genes: BBOV_IV010620-t26_1-p1

5. Phosphoadenylyl-sulfate reductase (thioredoxin) (PAPSR), EC 1.8.4.8
   3'-Phosphoadenylyl sulfate + Reduced thioredoxin → 2 H+ + Adenosine 3',5'-bisphosphate + Sulfite + Oxidized thioredoxin  (cytosol)
   Genes: BBOV_I003690-t26_1-p1 or BBOV_II003650-t26_1-p1 or BBOV_IV009100-t26_1-p1

6. 3',5'-bisphosphate nucleotidase (BPNT), EC 3.1.3.7, 3.1.3.97
   H2O + Adenosine 3',5'-bisphosphate → AMP + Phosphate  (cytosol)

7. Sulfite reductase (NADPH2) (SULR), EC 1.8.1.2
   5 H+ + 3 Nicotinamide adenine dinucleotide phosphate - reduced + Sulfite → 3 H2O + Hydrogen sulfide + 3 Nicotinamide adenine dinucleotide phosphate  (cytosol)
   Genes: BBOV_I002330-t26_1-p1

8. L-Cysteate:2-oxoglutarate aminotransferase (LCYSTAT), EC 2.6.1.1
   L-Cysteate + 2-Oxoglutarate → 3-Sulfopyruvate + L-Glutamate  (cytosol)